GCA_900447045.1 (dienerlab/2026_strain_course): L-proline biosynthesis I
Organism: an organism or community that the file does not name
9 reactions and 3 genes.

- ATP + L-Glutamate <-> ADP + L-Glutamyl 5-phosphate in the cytosol. ATP:L-glutamate 5-phosphotransferase (EC 2.7.2.11), encoded by UAWH01000017_1_129.
- H+ + NADPH + L-Glutamyl 5-phosphate -> Phosphate + NADP + L-Glutamate5-semialdehyde in the cytosol. L-glutamate-5-semialdehyde:NADP+ 5-oxidoreductase (phosphorylating) (EC 1.2.1.41), encoded by UAWH01000017_1_128.
- L-Glutamate5-semialdehyde -> H2O + H+ + 1-Pyrroline-5-carboxylate in the cytosol. L-glutamate 5-semialdehyde dehydratase (spontaneous), no gene assigned.
- 2 H+ + NADH + 1-Pyrroline-5-carboxylate -> NAD + L-Proline in the cytosol. L-Proline:NAD+ 5-oxidoreductase (EC 1.5.1.2), encoded by UAWH01000019_1_70.
- L-Proline + Ubiquinone-8 -> H+ + 1-Pyrroline-5-carboxylate + Ubiquinol-8 in the cytosol. proline oxidase (EC 1.5.1.2), encoded by UAWH01000019_1_70.
- 2 H+ + NADPH + 1-Pyrroline-5-carboxylate -> NADP + L-Proline in the cytosol. L-Proline:NADP+ 5-oxidoreductase (EC 1.5.1.2), encoded by UAWH01000019_1_70.
- NAD + trans-4-Hydroxy-L-proline -> 2 H+ + NADH + 3-Hydroxy-L-1-pyrroline-5-carboxylate in the cytosol. trans-4-Hydroxy-L-proline:NAD+ 5-oxidoreductase (EC 1.5.1.2), encoded by UAWH01000019_1_70.
- NADP + trans-4-Hydroxy-L-proline -> 2 H+ + NADPH + 3-Hydroxy-L-1-pyrroline-5-carboxylate in the cytosol. trans-4-Hydroxy-L-proline:NADP+ 5-oxidoreductase (EC 1.5.1.2), encoded by UAWH01000019_1_70.
- NADPH + L-Glutamyl 1-phosphate -> Phosphate + NADP + L-Glutamate1-semialdehyde in the cytosol. (S)-4-Amino-5-oxopentanoate:NADP+ 5-oxidoreductase (EC 1.2.1.41), encoded by UAWH01000017_1_128.

Genes: UAWH01000017_1_129, UAWH01000019_1_70, UAWH01000017_1_128